iNcer (maureencarey/paradigm): Arginine and proline metabolism
Organism: an organism or community that the file does not name
3 reactions.
The model file names no subsystems; reactions are grouped by the subsystem or pathway that their identifiers have in BiGG, VMH, KEGG or MetaCyc, so a group may be only a fragment of its pathway.

1. Aminopeptidase (pro-gly)
   H2O + L-Prolinylglycine -> Glycine + L-Proline  (cytoplasm)
   Rhea 28802, 28800; MetaNetX MNXR95829

2. Deoxyhypusine synthase  cytosolicmitochondrial
   H2O + Ubiquinone 6 + Spermidine -> 1 3 Diaminopropane + 4-Aminobutanal + Ubiquinol 6  (cytoplasm)
   MetaNetX MNXR97829

3. Ornithine cyclodeaminase, EC 4.3.1.12
   Ornithine -> Ammonium + L-Proline  (cytoplasm)
   Rhea 24371, 24369; KEGG R00671; MetaNetX MNXR102218